metebolic_model_Methylocystis_parvus (xinlia/BuildGEM): Transport, Inner Membrane
Organism: an organism or community that the file does not name
11 reactions and 7 genes.
The model file names no subsystems; reactions are grouped by the subsystem or pathway that their identifiers have in BiGG, VMH, KEGG or MetaCyc, so a group may be only a fragment of its pathway.

- H2O [extracellular space] <-> H2O [cytosol]. H2Ot5, encoded by O5O_RS28025.
- D-Glucose [extracellular space] + Phosphoenolpyruvate [cytosol] -> Pyruvate [cytosol] + D-glucose-6-phosphate [cytosol]. D-glucose transport via PEP:Pyr PTS, encoded by O5O_RS0100190.
- H2O [cytosol] + ATP [cytosol] + Spermidine [extracellular space] -> ADP [cytosol] + Phosphate [cytosol] + H+ [cytosol] + Spermidine [cytosol]. spermidine transport via ABC system (EC 3.6.3.31), encoded by O5O_RS0116880 and O5O_RS0116890 and O5O_RS0116875.
- H2O [cytosol] + ATP [cytosol] + Putrescine [extracellular space] -> ADP [cytosol] + Phosphate [cytosol] + H+ [cytosol] + Putrescine [cytosol]. putrescine transport via ABC system (EC 3.6.3.31), encoded by (O5O_RS0116880 and O5O_RS0116890 and O5O_RS0116875) or O5O_RS0103880.
- H+ [extracellular space] + BET [extracellular space] <-> H+ [cytosol] + BET [cytosol]. Glycine betaine transport via proton symport, reversible (EC 2.A.1.6.-), encoded by O5O_RS0119495.
- H+ [extracellular space] + L-Proline [extracellular space] -> H+ [cytosol] + L-Proline [cytosol]. L-proline transport in via proton symport, encoded by O5O_RS0119495.
- H+ [extracellular space] + L-Serine [extracellular space] <-> L-Serine [cytosol] + H+ [cytosol]. SERt2 (EC 2.A.42.-.-), no gene assigned.
- H+ [extracellular space] + Glycine [extracellular space] <-> H+ [cytosol] + Glycine [cytosol]. glycine transport in/out via proton symport (EC 2.A.3.1.-), no gene assigned.
- L-Tryptophan [extracellular space] + H+ [extracellular space] <-> L-Tryptophan [cytosol] + H+ [cytosol]. L-tryptophan transport in via proton symport (EC 2.A.3.1.-), no gene assigned.
- L-Tyrosine [extracellular space] + H+ [extracellular space] <-> H+ [cytosol] + L-Tyrosine [cytosol]. TYRt6 (EC 2.A.3.1.-), no gene assigned.
- L-Threonine [extracellular space] + H+ [extracellular space] <-> H+ [cytosol] + L-Threonine [cytosol]. THRt2, no gene assigned.

Genes: O5O_RS28025, O5O_RS0100190, O5O_RS0116880, O5O_RS0116890, O5O_RS0116875, O5O_RS0103880, O5O_RS0119495